One subsystem of EMBL GEMs Acaricomes phytoseiuli DSM 14247, a genome-scale metabolic model of Acaricomes phytoseiuli DSM 14247: 14 reactions and 3 genes.
The model file names no subsystems; reactions are grouped by the subsystem or pathway that their identifiers have in BiGG, VMH, KEGG or MetaCyc, so a group may be only a fragment of its pathway.

1. D-alanine-D-alanine dipeptidase, EC 3.4.13.22
   D-Alanyl-D-alanine + H2O -> 2 D-Alanine  (cytosol)
   Genes: WP_018133783.1

2. Murein D,D-endopeptidase (murein5px4p) (periplasm)
   H2O + Two disacharide linked murein units, pentapeptide crosslinked tetrapeptide (A2pm->D-ala) (middle of chain) -> Two linked disacharide pentapeptide and tetrapeptide murein units (uncrosslinked, middle of chain)  (periplasm)
   Genes: WP_018134265.1

3. Murein D,D-endopeptidase (murein4px4px4p) (periplasm)
   H2O + Three disacharide linked murein units (tetrapeptide crosslinked tetrapeptide (A2pm->D-ala) & tetrapeptide corsslinked tetrapeptide (A2pm->D-ala)) (middle of chain) -> Three disacharide linked murein units (tetrapeptide crosslinked tetrapeptide (A2pm->D-ala), one uncrosslinked tetrapaptide) (middle of chain)  (periplasm)
   Genes: WP_018134265.1

4. Murein lytic transglycosylase (murein4px4p4p) (periplasm)
   Three disacharide linked murein units (tetrapeptide crosslinked tetrapeptide (A2pm->D-ala), one uncrosslinked tetrapaptide) (middle of chain) -> N-Acetyl-D-glucosamine(anhydrous)N-Acetylmuramyl-tetrapeptide + Two disacharide linked murein units, tetrapeptide corsslinked tetrapeptide (A2pm->D-ala) (middle of chain)  (periplasm)

5. N-Acetyl-D-glucosamine(anhydrous)N-Acetylmuramyl-tetrapeptide amidase (periplasm)
   N-Acetyl-D-glucosamine(anhydrous)N-Acetylmuramyl-tetrapeptide + H2O -> L-alanine-D-glutamate-meso-2,6-diaminoheptanedioate-D-alanine + N-Acetyl-D-glucosamine(anhydrous)N-Acetylmuramic acid  (periplasm)

6. N-Acetyl-D-glucosamine(anhydrous)N-Acetylmuramyl-tetrapeptide L,D-carboxypeptidase (periplasmic)
   N-Acetyl-D-glucosamine(anhydrous)N-Acetylmuramyl-tetrapeptide + H2O -> D-Alanine + N-Acetyl-D-glucosamine(anhydrous)N-Acetylmuramyl-tripeptide  (periplasm)

7. GlcNAc-anhMurNAc tripeptide transport in via proton symport (periplasm)
   N-Acetyl-D-glucosamine(anhydrous)N-Acetylmuramyl-tripeptide [periplasm] + H+ [periplasm] -> N-Acetyl-D-glucosamine(anhydrous)N-Acetylmuramyl-tripeptide [cytosol] + H+ [cytosol]

8. N-Acetyl-D-glucosamine(anhydrous)N-Acetylmuramyl-tripeptide beta -1,4-N-acetylglucosaminidase
   N-Acetyl-D-glucosamine(anhydrous)N-Acetylmuramyl-tripeptide + H2O -> N-Acetyl-D-glucosamine + 1,6-anhydrous-N-Acetylmuramyl-tripeptide  (cytosol)
   Genes: WP_018133916.1

9. N-acetylglucosamine kinase, EC 2.7.1.59
   N-Acetyl-D-glucosamine + ATP -> N-Acetyl-D-glucosamine 6-phosphate + ADP + H+  (cytosol)

10. Anhydrous-N-Acetylmuramyl-tripeptide amidase
   1,6-anhydrous-N-Acetylmuramyl-tripeptide + H2O -> L-alanine-D-glutamate-meso-2,6-diaminoheptanedioate + 1,6-anhydrous-N-Acetylmuramate  (cytosol)

11. UDP-N-acetylmuramate:L-alanyl-gamma-D-glutamyl-meso-diaminopimelate ligase
   L-alanine-D-glutamate-meso-2,6-diaminoheptanedioate + ATP + UDP-N-acetylmuramate -> ADP + H+ + Phosphate + UDP-N-acetylmuramoyl-L-alanyl-D-gamma-glutamyl-meso-2,6-diaminopimelate  (cytosol)

12. 1,6-anhydrous-N-Acetylmuramate kinase
   1,6-anhydrous-N-Acetylmuramate + ATP + H2O -> N-acetylmuramate 6-phosphate + ADP + H+  (cytosol)

13. Murein D,D-endopeptidase (murein4px4p) (periplasm)
   H2O + Two disacharide linked murein units, tetrapeptide corsslinked tetrapeptide (A2pm->D-ala) (middle of chain) -> Two linked disacharide tetrapeptide murein units (uncrosslinked, middle of chain)  (periplasm)
   Genes: WP_018134265.1

14. Murein lytic transglycosylase (murein4p4p) (periplasm)
   Two linked disacharide tetrapeptide murein units (uncrosslinked, middle of chain) -> 2 N-Acetyl-D-glucosamine(anhydrous)N-Acetylmuramyl-tetrapeptide  (periplasm)

Genes: WP_018133916.1, WP_018133783.1, WP_018134265.1

Subsystem: Murein Recycling